Fatty acid elongation in an organism or community that the file does not name
Subsystem of MEint2297 (joshamilton/Hamilton_acI_2017), a genome-scale metabolic model of an organism or community that the file does not name. It holds 12 reactions and 2 genes.
The model file names no subsystems; reactions are grouped by the subsystem or pathway that their identifiers have in BiGG, VMH, KEGG or MetaCyc, so a group may be only a fragment of its pathway.

1. (S)-3-Hydroxytetradecanoyl-CoA hydro-lyase (rxn03241_c), EC 4.2.1.17, 4.2.1.74
   (S)-3-Hydroxytetradecanoyl-CoA ⇌ (2E)-Tetradecenoyl-CoA  (cytosol)
   Genes: MEint2297_CDS_1944

2. Lauroyl-CoA:acetyl-CoA C-acyltransferase (rxn06510_c), EC 2.3.1.16
   Lauroyl-CoA ⇌ 3-Oxotetradecanoyl-CoA  (cytosol)
   Genes: MEint2297_CDS_1628

3. (S)-Hydroxydecanoyl-CoA hydro-lyase (rxn03245_c), EC 4.2.1.17, 4.2.1.74
   (S)-Hydroxydecanoyl-CoA ⇌ (2E)-Decenoyl-CoA  (cytosol)
   Genes: MEint2297_CDS_1944

4. (S)-3-Hydroxydodecanoyl-CoA hydro-lyase (rxn02911_c), EC 4.2.1.17, 4.2.1.74
   (S)-3-Hydroxydodecanoyl-CoA ⇌ (2E)-Dodecenoyl-CoA  (cytosol)
   Genes: MEint2297_CDS_1944

5. Hexanoyl-CoA:acetyl-CoA C-acyltransferase (rxn03248_c), EC 2.3.1.16
   Hexanoyl-CoA ⇌ 3-Oxooctanoyl-CoA  (cytosol)
   Genes: MEint2297_CDS_1628

6. (S)-Hydroxyhexanoyl-CoA hydro-lyase (rxn03250_c), EC 4.2.1.-, 4.2.1.17, 4.2.1.74
   (S)-Hydroxyhexanoyl-CoA ⇌ (2E)-Hexenoyl-CoA  (cytosol)
   Genes: MEint2297_CDS_1944

7. myristoyl-CoA:acetylCoA C-myristoyltransferase (rxn02804_c), EC 2.3.1.155, 2.3.1.16
   Myristoyl-CoA ⇌ 3-Oxopalmitoyl-CoA  (cytosol)
   Genes: MEint2297_CDS_1628

8. Acetyl-CoA:acetyl-CoA C-acetyltransferase (rxn00874_c), EC 2.3.1.16, 2.3.1.9
   Butyryl-CoA ⇌ 3-Oxohexanoyl-CoA  (cytosol)
   Genes: MEint2297_CDS_1628

9. (S)-3-Hydroxyhexadecanoyl-CoA hydro-lyase (rxn03240_c), EC 4.2.1.17, 4.2.1.74
   (S)-3-Hydroxyhexadecanoyl-CoA ⇌ (2E)-Hexadecenoyl-CoA  (cytosol)
   Genes: MEint2297_CDS_1944

10. Decanoyl-CoA:acetyl-CoA C-acyltransferase (rxn03243_c), EC 2.3.1.16
   Decanoyl-CoA ⇌ 3-Oxododecanoyl-CoA  (cytosol)
   Genes: MEint2297_CDS_1628

11. (S)-Hydroxyoctanoyl-CoA hydro-lyase (rxn03247_c), EC 4.2.1.17, 4.2.1.74
   (S)-Hydroxyoctanoyl-CoA ⇌ (2E)-Octenoyl-CoA  (cytosol)
   Genes: MEint2297_CDS_1944

12. Octanoyl-CoA:acetyl-CoA C-acyltransferase (rxn02680_c), EC 2.3.1.16
   Octanoyl-CoA ⇌ 3-Oxodecanoyl-CoA  (cytosol)
   Genes: MEint2297_CDS_1628

Genes: MEint2297_CDS_1944, MEint2297_CDS_1628